Glyoxylate and dicarboxylate metabolism in an organism or community that the file does not name
Subsystem of 638_or_mb1_mdr_rdr_dp_mb2_lib_bz_fix (emmaatlls/git_repository_emma), a genome-scale metabolic model of an organism or community that the file does not name. It holds 4 reactions and 5 genes.
The model file names no subsystems; reactions are grouped by the subsystem or pathway that their identifiers have in BiGG, VMH, KEGG or MetaCyc, so a group may be only a fragment of its pathway.

- 4 Hydroxy 2 oxoglutarate ⇌ Glyoxylate + Pyruvate in the cytosol. 2-dehydro-3-deoxy-phosphogluconate aldolase (EC 4.1.3.16, 4.1.3.42), encoded by PIEJJB_02808. Rhea 18169, 18170; KEGG R00470; MetaNetX MNXR97219.
- Glyoxylate + H2O + Nicotinamide adenine dinucleotide → 2 H+ + Nicotinamide adenine dinucleotide - reduced + Oxalate in the cytosol. Glyoxylate oxidase, encoded by PIEJJB_02363. MetaNetX MNXR100304.
- Glycolate + O2 → Glyoxylate + Hydrogen peroxide in the cytosol. Glycolate oxidase (EC 1.1.3.15), encoded by PIEJJB_01397 or PIEJJB_02095. Rhea 25311, 25312; KEGG R00475; MetaNetX MNXR100338.
- (R)-3-Hydroxybutyryl-CoA ⇌ Crotonoyl-CoA + H2O in the cytosol. (3R)-3-Hydroxybutanoyl-CoA hydro-lyase (EC 4.2.1.55), encoded by PIEJJB_02105. MetaNetX MNXR94890.

Genes: PIEJJB_02808, PIEJJB_02363, PIEJJB_01397, PIEJJB_02095, PIEJJB_02105